A KEGG organism pathway
Organism: Isosphaera pallida (Prokaryotes > Bacteria > Planctomycetota > Isosphaera)
Projected from a reference pathway through KEGG orthologs, so not all of it need apply to this organism.

[Reaction sequence 1]
(1) Acetyl-[acyl-carrier protein] + Malonyl-[acyl-carrier protein] => Acetoacetyl-[acp]. Acetyl-[acyl-carrier protein] + Malonyl-[acyl-carrier protein] <=> Acetoacetyl-[acp] + CO2 + Acyl-carrier protein (R04355, EC 2.3.1.179). Catalysed by 3-oxoacyl-[acyl-carrier-protein] synthase II: Isop_0329, Isop_0517, Isop_0518, Isop_0947, Isop_1126, Isop_1237, Isop_1238.
(2) Acetoacetyl-[acp] => (3R)-3-Hydroxybutanoyl-[acyl-carrier protein]. (3R)-3-Hydroxybutanoyl-[acyl-carrier protein] + NADP+ <=> Acetoacetyl-[acp] + NADPH + H+ (R04533, EC 1.1.1.100). Catalysed by 3-oxoacyl-[acyl-carrier protein] reductase: Isop_0451, Isop_3360.
(3) (3R)-3-Hydroxybutanoyl-[acyl-carrier protein] => But-2-enoyl-[acyl-carrier protein]. (3R)-3-Hydroxybutanoyl-[acyl-carrier protein] <=> But-2-enoyl-[acyl-carrier protein] + H2O (R04428, EC 4.2.1.59). Catalysed by 3-hydroxyacyl-[acyl-carrier-protein] dehydratase: Isop_0519, Isop_0521, Isop_0858; UDP-3-O-[3-hydroxymyristoyl] N-acetylglucosamine deacetylase / 3-hydroxyacyl-[acyl-carrier-protein] dehydratase: Isop_0750.
(4) But-2-enoyl-[acyl-carrier protein] => Butyryl-[acp]. Butyryl-[acp] + NAD+ <=> But-2-enoyl-[acyl-carrier protein] + NADH + H+ (R04429, EC 1.3.1.9). Catalysed by enoyl-[acyl-carrier protein] reductase I: Isop_2372. Alternatively: Butyryl-[acp] + NADP+ <=> But-2-enoyl-[acyl-carrier protein] + NADPH + H+ (R04430, EC 1.3.1.10). Catalysed by enoyl-[acyl-carrier protein] reductase I: Isop_2372.
(5) Butyryl-[acp] + Malonyl-[acyl-carrier protein] => 3-Oxohexanoyl-[acp]. Butyryl-[acp] + Malonyl-[acyl-carrier protein] <=> 3-Oxohexanoyl-[acp] + CO2 + Acyl-carrier protein (R04952, EC 2.3.1.179). Catalysed by 3-oxoacyl-[acyl-carrier-protein] synthase II: Isop_0329, Isop_0517, Isop_0518, Isop_0947, Isop_1126, Isop_1237, Isop_1238.
(6) 3-Oxohexanoyl-[acp] => (3R)-3-Hydroxyhexanoyl-[acyl-carrier protein]. (3R)-3-Hydroxyhexanoyl-[acyl-carrier protein] + NADP+ <=> 3-Oxohexanoyl-[acp] + NADPH + H+ (R04953, EC 1.1.1.100). Catalysed by 3-oxoacyl-[acyl-carrier protein] reductase: Isop_0451, Isop_3360.
(7) (3R)-3-Hydroxyhexanoyl-[acyl-carrier protein] => trans-Hex-2-enoyl-[acp]. (3R)-3-Hydroxyhexanoyl-[acyl-carrier protein] <=> trans-Hex-2-enoyl-[acp] + H2O (R04954, EC 4.2.1.59). Catalysed by 3-hydroxyacyl-[acyl-carrier-protein] dehydratase: Isop_0519, Isop_0521, Isop_0858; UDP-3-O-[3-hydroxymyristoyl] N-acetylglucosamine deacetylase / 3-hydroxyacyl-[acyl-carrier-protein] dehydratase: Isop_0750.
(8) trans-Hex-2-enoyl-[acp] => Hexanoyl-[acp]. Hexanoyl-[acp] + NAD+ <=> trans-Hex-2-enoyl-[acp] + NADH + H+ (R04955, EC 1.3.1.9). Catalysed by enoyl-[acyl-carrier protein] reductase I: Isop_2372. Alternatively: Hexanoyl-[acp] + NADP+ <=> trans-Hex-2-enoyl-[acp] + NADPH + H+ (R04956, EC 1.3.1.10). Catalysed by enoyl-[acyl-carrier protein] reductase I: Isop_2372.
(9) Hexanoyl-[acp] + Malonyl-[acyl-carrier protein] => 3-Oxooctanoyl-[acp]. Hexanoyl-[acp] + Malonyl-[acyl-carrier protein] <=> 3-Oxooctanoyl-[acp] + CO2 + Acyl-carrier protein (R04957, EC 2.3.1.179). Catalysed by 3-oxoacyl-[acyl-carrier-protein] synthase II: Isop_0329, Isop_0517, Isop_0518, Isop_0947, Isop_1126, Isop_1237, Isop_1238.
(10) 3-Oxooctanoyl-[acp] => (3R)-3-Hydroxyoctanoyl-[acyl-carrier protein]. (3R)-3-Hydroxyoctanoyl-[acyl-carrier protein] + NADP+ <=> 3-Oxooctanoyl-[acp] + NADPH + H+ (R04536, EC 1.1.1.100). Catalysed by 3-oxoacyl-[acyl-carrier protein] reductase: Isop_0451, Isop_3360.
(11) (3R)-3-Hydroxyoctanoyl-[acyl-carrier protein] => trans-Oct-2-enoyl-[acp]. (3R)-3-Hydroxyoctanoyl-[acyl-carrier protein] <=> trans-Oct-2-enoyl-[acp] + H2O (R04537, EC 4.2.1.59). Catalysed by 3-hydroxyacyl-[acyl-carrier-protein] dehydratase: Isop_0519, Isop_0521, Isop_0858; UDP-3-O-[3-hydroxymyristoyl] N-acetylglucosamine deacetylase / 3-hydroxyacyl-[acyl-carrier-protein] dehydratase: Isop_0750.
(12) trans-Oct-2-enoyl-[acp] => Octanoyl-[acp]. Octanoyl-[acp] + NAD+ <=> trans-Oct-2-enoyl-[acp] + NADH + H+ (R04958, EC 1.3.1.9). Catalysed by enoyl-[acyl-carrier protein] reductase I: Isop_2372. Alternatively: Octanoyl-[acp] + NADP+ <=> trans-Oct-2-enoyl-[acp] + NADPH + H+ (R04959, EC 1.3.1.10). Catalysed by enoyl-[acyl-carrier protein] reductase I: Isop_2372.
(13) Octanoyl-[acp] + Malonyl-[acyl-carrier protein] => 3-Oxodecanoyl-[acp]. Octanoyl-[acp] + Malonyl-[acyl-carrier protein] <=> 3-Oxodecanoyl-[acp] + CO2 + Acyl-carrier protein (R04960, EC 2.3.1.179). Catalysed by 3-oxoacyl-[acyl-carrier-protein] synthase II: Isop_0329, Isop_0517, Isop_0518, Isop_0947, Isop_1126, Isop_1237, Isop_1238.
(14) 3-Oxodecanoyl-[acp] => (3R)-3-Hydroxydecanoyl-[acyl-carrier protein]. (3R)-3-Hydroxydecanoyl-[acyl-carrier protein] + NADP+ <=> 3-Oxodecanoyl-[acp] + NADPH (R04534, EC 1.1.1.100). Catalysed by 3-oxoacyl-[acyl-carrier protein] reductase: Isop_0451, Isop_3360.
(15) (3R)-3-Hydroxydecanoyl-[acyl-carrier protein] => trans-Dec-2-enoyl-[acp]. (3R)-3-Hydroxydecanoyl-[acyl-carrier protein] <=> trans-Dec-2-enoyl-[acp] + H2O (R04535, EC 4.2.1.59). Catalysed by 3-hydroxyacyl-[acyl-carrier-protein] dehydratase: Isop_0519, Isop_0521, Isop_0858; UDP-3-O-[3-hydroxymyristoyl] N-acetylglucosamine deacetylase / 3-hydroxyacyl-[acyl-carrier-protein] dehydratase: Isop_0750.
(16) trans-Dec-2-enoyl-[acp] => Decanoyl-[acp]. Decanoyl-[acp] + NAD+ <=> trans-Dec-2-enoyl-[acp] + NADH + H+ (R04961, EC 1.3.1.9). Catalysed by enoyl-[acyl-carrier protein] reductase I: Isop_2372. Alternatively: Decanoyl-[acp] + NADP+ <=> trans-Dec-2-enoyl-[acp] + NADPH + H+ (R04962, EC 1.3.1.10). Catalysed by enoyl-[acyl-carrier protein] reductase I: Isop_2372.
(17) Decanoyl-[acp] + Malonyl-[acyl-carrier protein] => 3-Oxododecanoyl-[acp]. Decanoyl-[acp] + Malonyl-[acyl-carrier protein] <=> 3-Oxododecanoyl-[acp] + CO2 + Acyl-carrier protein (R04963, EC 2.3.1.179). Catalysed by 3-oxoacyl-[acyl-carrier-protein] synthase II: Isop_0329, Isop_0517, Isop_0518, Isop_0947, Isop_1126, Isop_1237, Isop_1238.
(18) 3-Oxododecanoyl-[acp] => (3R)-3-Hydroxydodecanoyl-[acyl-carrier protein]. (3R)-3-Hydroxydodecanoyl-[acyl-carrier protein] + NADP+ <=> 3-Oxododecanoyl-[acp] + NADPH + H+ (R04964, EC 1.1.1.100). Catalysed by 3-oxoacyl-[acyl-carrier protein] reductase: Isop_0451, Isop_3360.
(19) (3R)-3-Hydroxydodecanoyl-[acyl-carrier protein] => trans-Dodec-2-enoyl-[acp]. (3R)-3-Hydroxydodecanoyl-[acyl-carrier protein] <=> trans-Dodec-2-enoyl-[acp] + H2O (R04965, EC 4.2.1.59). Catalysed by 3-hydroxyacyl-[acyl-carrier-protein] dehydratase: Isop_0519, Isop_0521, Isop_0858; UDP-3-O-[3-hydroxymyristoyl] N-acetylglucosamine deacetylase / 3-hydroxyacyl-[acyl-carrier-protein] dehydratase: Isop_0750.
(20) trans-Dodec-2-enoyl-[acp] => Dodecanoyl-[acyl-carrier protein]. Dodecanoyl-[acyl-carrier protein] + NAD+ <=> trans-Dodec-2-enoyl-[acp] + NADH + H+ (R04724, EC 1.3.1.9). Catalysed by enoyl-[acyl-carrier protein] reductase I: Isop_2372. Alternatively: Dodecanoyl-[acyl-carrier protein] + NADP+ <=> trans-Dodec-2-enoyl-[acp] + NADPH + H+ (R04725, EC 1.3.1.10). Catalysed by enoyl-[acyl-carrier protein] reductase I: Isop_2372.
(21) Dodecanoyl-[acyl-carrier protein] + Malonyl-[acyl-carrier protein] => 3-Oxotetradecanoyl-[acp]. Dodecanoyl-[acyl-carrier protein] + Malonyl-[acyl-carrier protein] <=> 3-Oxotetradecanoyl-[acp] + CO2 + Acyl-carrier protein (R04726, EC 2.3.1.179). Catalysed by 3-oxoacyl-[acyl-carrier-protein] synthase II: Isop_0329, Isop_0517, Isop_0518, Isop_0947, Isop_1126, Isop_1237, Isop_1238.
(22) 3-Oxotetradecanoyl-[acp] => (3R)-3-Hydroxytetradecanoyl-[acyl-carrier protein]. (3R)-3-Hydroxytetradecanoyl-[acyl-carrier protein] + NADP+ <=> 3-Oxotetradecanoyl-[acp] + NADPH + H+ (R04566, EC 1.1.1.100). Catalysed by 3-oxoacyl-[acyl-carrier protein] reductase: Isop_0451, Isop_3360.
(23) (3R)-3-Hydroxytetradecanoyl-[acyl-carrier protein] => trans-Tetradec-2-enoyl-[acp]. (3R)-3-Hydroxytetradecanoyl-[acyl-carrier protein] <=> trans-Tetradec-2-enoyl-[acp] + H2O (R04568, EC 4.2.1.59). Catalysed by 3-hydroxyacyl-[acyl-carrier-protein] dehydratase: Isop_0519, Isop_0521, Isop_0858; UDP-3-O-[3-hydroxymyristoyl] N-acetylglucosamine deacetylase / 3-hydroxyacyl-[acyl-carrier-protein] dehydratase: Isop_0750.
(24) trans-Tetradec-2-enoyl-[acp] => Tetradecanoyl-[acp]. Tetradecanoyl-[acp] + NAD+ <=> trans-Tetradec-2-enoyl-[acp] + NADH + H+ (R04966, EC 1.3.1.9). Catalysed by enoyl-[acyl-carrier protein] reductase I: Isop_2372. Alternatively: Tetradecanoyl-[acp] + NADP+ <=> trans-Tetradec-2-enoyl-[acp] + NADPH + H+ (R04967, EC 1.3.1.10). Catalysed by enoyl-[acyl-carrier protein] reductase I: Isop_2372.
(25) Tetradecanoyl-[acp] + Malonyl-[acyl-carrier protein] => 3-Oxohexadecanoyl-[acp]. Tetradecanoyl-[acp] + Malonyl-[acyl-carrier protein] <=> 3-Oxohexadecanoyl-[acp] + CO2 + Acyl-carrier protein (R04968, EC 2.3.1.179). Catalysed by 3-oxoacyl-[acyl-carrier-protein] synthase II: Isop_0329, Isop_0517, Isop_0518, Isop_0947, Isop_1126, Isop_1237, Isop_1238.
(26) 3-Oxohexadecanoyl-[acp] => (3R)-3-Hydroxypalmitoyl-[acyl-carrier protein]. (3R)-3-Hydroxypalmitoyl-[acyl-carrier protein] + NADP+ <=> 3-Oxohexadecanoyl-[acp] + NADPH + H+ (R04543, EC 1.1.1.100). Catalysed by 3-oxoacyl-[acyl-carrier protein] reductase: Isop_0451, Isop_3360.
(27) (3R)-3-Hydroxypalmitoyl-[acyl-carrier protein] => trans-Hexadec-2-enoyl-[acp]. (3R)-3-Hydroxypalmitoyl-[acyl-carrier protein] <=> trans-Hexadec-2-enoyl-[acp] + H2O (R04544, EC 4.2.1.59). Catalysed by 3-hydroxyacyl-[acyl-carrier-protein] dehydratase: Isop_0519, Isop_0521, Isop_0858; UDP-3-O-[3-hydroxymyristoyl] N-acetylglucosamine deacetylase / 3-hydroxyacyl-[acyl-carrier-protein] dehydratase: Isop_0750.
(28) trans-Hexadec-2-enoyl-[acp] => Hexadecanoyl-[acp]. Hexadecanoyl-[acp] + NAD+ <=> trans-Hexadec-2-enoyl-[acp] + NADH + H+ (R04969, EC 1.3.1.9). Catalysed by enoyl-[acyl-carrier protein] reductase I: Isop_2372. Alternatively: Hexadecanoyl-[acp] + NADP+ <=> trans-Hexadec-2-enoyl-[acp] + NADPH + H+ (R04970, EC 1.3.1.10). Catalysed by enoyl-[acyl-carrier protein] reductase I: Isop_2372.

[Reaction sequence 2 (genes listed for only part of it)]
(1) Acetyl-CoA => Malonyl-CoA. ATP + Acetyl-CoA + HCO3- <=> ADP + Orthophosphate + Malonyl-CoA (R00742, EC 6.4.1.2). Catalysed by acetyl-CoA carboxylase, biotin carboxylase subunit: biotin carboxylase (Isop_2168); acetyl-CoA carboxylase carboxyl transferase subunit alpha: Isop_1187; acetyl-CoA carboxylase carboxyl transferase subunit beta: Isop_3515; acetyl-CoA carboxylase biotin carboxyl carrier protein: Isop_2167.
(2) Malonyl-CoA => Malonyl-[acyl-carrier protein]. Malonyl-CoA + Acyl-carrier protein <=> CoA + Malonyl-[acyl-carrier protein] (R01626, EC 2.3.1.39). Catalysed by [acyl-carrier-protein] S-malonyltransferase: Isop_0450.
(3) From the substrate of step 1: Acetyl-CoA => Acetyl-[acyl-carrier protein]. Reaction R01624. No gene is listed for this step.
(4) Acetyl-[acyl-carrier protein] + Malonyl-[acyl-carrier protein] => Acetoacetyl-[acp]. Reaction R04355 (Isop_0329, Isop_0517, Isop_0518, Isop_0947, Isop_1126, Isop_1237, Isop_1238), as in step 1 of reaction sequence 1.
* Alternative to steps 3-4: Acetyl-CoA + Malonyl-[acyl-carrier protein] => Acetoacetyl-[acp]. Acetyl-CoA + Malonyl-[acyl-carrier protein] <=> Acetoacetyl-[acp] + CoA + CO2 (R10707, EC 2.3.1.180). Catalysed by 3-oxoacyl-[acyl-carrier-protein] synthase III: Isop_1971.

[Further reactions]
* 3-Oxohexanoyl-CoA <=> Butanoyl-CoA + Acetyl-CoA. Acetyl-CoA + Butanoyl-CoA <=> CoA + 3-Oxohexanoyl-CoA (R01177, EC 2.3.1.9). Catalysed by acetyl-CoA C-acetyltransferase: Isop_2748.
* Acetoacetyl-CoA <=> Acetyl-CoA. 2 Acetyl-CoA <=> CoA + Acetoacetyl-CoA (R00238, EC 2.3.1.9). Catalysed by acetyl-CoA C-acetyltransferase: Isop_2748.
* Hexadecanoyl-[acp] => 3-Oxostearoyl-[acp]. Hexadecanoyl-[acp] + Malonyl-[acyl-carrier protein] <=> 3-Oxostearoyl-[acp] + Acyl-carrier protein + CO2 (R07762, EC 2.3.1.179). Catalysed by 3-oxoacyl-[acyl-carrier-protein] synthase II: Isop_0329, Isop_0517, Isop_0518, Isop_0947, Isop_1126, Isop_1237, Isop_1238.
* 3-Oxostearoyl-[acp] => (3R)-3-Hydroxyoctadecanoyl-[acyl-carrier protein]. 3-Oxostearoyl-[acp] + NADPH + H+ <=> (3R)-3-Hydroxyoctadecanoyl-[acyl-carrier protein] + NADP+ (R07763, EC 1.1.1.100). Catalysed by 3-oxoacyl-[acyl-carrier protein] reductase: Isop_0451, Isop_3360.
* (3R)-3-Hydroxyoctadecanoyl-[acyl-carrier protein] => (2E)-Octadecenoyl-[acp]. (3R)-3-Hydroxyoctadecanoyl-[acyl-carrier protein] <=> (2E)-Octadecenoyl-[acp] + H2O (R07764, EC 2.3.1.-, 4.2.1.-). Catalysed by 3-hydroxyacyl-[acyl-carrier-protein] dehydratase: Isop_0519, Isop_0521, Isop_0858.
* (2E)-Octadecenoyl-[acp] => Octadecanoyl-[acyl-carrier protein]. (2E)-Octadecenoyl-[acp] + NADH + H+ <=> Octadecanoyl-[acyl-carrier protein] + NAD+ (R07765, EC 1.3.1.9). Catalysed by enoyl-[acyl-carrier protein] reductase I: Isop_2372.
* Links Stearoyl-CoA and Oleoyl-CoA. Stearoyl-CoA + 2 Ferrocytochrome b5 + Oxygen + 2 H+ <=> Oleoyl-CoA + 2 Ferricytochrome b5 + 2 H2O (R02222, EC 1.14.19.1). Catalysed by stearoyl-CoA desaturase (Delta-9 desaturase): Isop_3278.

The pathway described above: Fatty acid metabolism - Isosphaera pallida
KEGG pathway ipa01212
Class: Pathway map

[Modules complete in this genome]
* Fatty acid biosynthesis, initiation (M00082)
* Fatty acid biosynthesis, elongation (M00083)
